A KEGG organism pathway
Organism: Helicobacter pylori India7 (Prokaryotes > Bacteria > Campylobacterota > Helicobacter)
Genes are placed on KEGG's reference pathway by orthology. The organism may not use every step.

Reactions:
* Acrylamide => Acrylic acid. Acrylic acid + Ammonia <=> Acrylamide + H2O (R05551, EC 3.5.1.4). Catalysed by amidase: amiE (HPIN_01340).
* 2-Phenylacetamide => Phenylacetic acid. 2-Phenylacetamide + H2O <=> Phenylacetic acid + Ammonia (R02540, EC 3.5.1.4). Catalysed by amidase: amiE.

Name of this pathway: Styrene degradation - Helicobacter pylori India7
KEGG pathway hpn00643
Class: Metabolism > Xenobiotics biodegradation and metabolism
